Phosphatidylcholine Biosynthesis PC(20:4(5Z,8Z,11Z,14Z)/14:0) (PW132762)

Organism: Mus musculus
Category: Metabolic
Propagated by homology from PW015579

Summary
Phosphatidylcholines (PC) are a class of phospholipids that incorporate a phosphocholine headgroup into a diacylglycerol backbone. They are the most abundant phospholipid in eukaryotic cell membranes and has both structural and signalling roles. In eukaryotes, there exist two phosphatidylcholine biosynthesis pathways: the Kennedy pathway and the methylation pathway. The Kennedy pathway begins with the direct phosphorylation of free choline into phosphocholine followed by conversion into CDP-choline and subsequently phosphatidylcholine. It is the major synthesis route in animals. The methylation pathway involves the 3 successive methylations of phosphatidylethanolamine to form phosphatidylcholine. The first reaction of the Kennedy pathway involves the cytosol-localized enzyme choline/ethanolamine kinase catalyzing the conversion of choline into phosphocholine. Second, choline-phosphate cytidylyltransferase, localized to the endoplasmic reticulum membrane, catalyzes the conversion of phosphocholine to CDP-choline. Last, choline/ethanolaminephosphotransferase catalyzes phosphatidylcholine biosynthesis from CDP-choline. It requires either magnesium or manganese ions as cofactors. A parallel Kennedy pathway forms phosphatidylethanolamine from ethanolamine - the only difference being a different enzyme, ethanolamine-phosphate cytidylyltransferase, catalyzing the second step. Phosphatidylethanolamine is also synthesized from phosphatidylserine in the mitochondrial membrane by phosphatidylserine decarboxylase. Phosphatidylethanolamine funnels into the methylation pathway in which phosphatidylethanolamine N-methyltransferase (PEMT) then catalyzes three sequential N-methylation steps to convert phosphatidylethanolamine to phosphatidylcholine. PEMT uses S-adenosyl-L-methionine as a methyl donor.

Proteins
Ethanolamine-phosphate cytidylyltransferase (Pcyt2, Q922E4); Phosphatidylethanolamine N-methyltransferase (Pemt, Q61907); Phosphatidylethanolamine N-methyltransferase (Pemt, Q8R0I1); Choline-phosphate cytidylyltransferase; Choline/ethanolamine kinase; Choline/EthanolaminePhosphoTransferase

Genes in the diagram
Chka, Cept1

Metabolites
Adenosine diphosphate; Adenosine triphosphate; Carbon dioxide; CDP-Choline; CDP-ethanolamine; Choline; Cytidine monophosphate; Cytidine triphosphate; DG(20:4(5Z,8Z,11Z,14Z)/14:0/0:0); Ethanolamine; Hydrogen Ion; O-Phosphoethanolamine; PC(20:4(5Z,8Z,11Z,14Z)/14:0); PE(20:4(5Z,8Z,11Z,14Z)/14:0); PE-NMe(20:4(5Z,8Z,11Z,14Z)/14:0); PE-NMe2(20:4(5Z,8Z,11Z,14Z)/14:0); Phosphorylcholine; PS(20:4(5Z,8Z,11Z,14Z)/14:0); Pyrophosphate; S-Adenosylhomocysteine; S-Adenosylmethionine

Reactions among these elements
1. Ethanolamine + Adenosine triphosphate => O-Phosphoethanolamine + Adenosine diphosphate + Hydrogen Ion; catalyst: Choline/ethanolamine kinase (Chka)
2. Cytidine triphosphate + O-Phosphoethanolamine => Pyrophosphate + CDP-ethanolamine; catalyst: Ethanolamine-phosphate cytidylyltransferase (Pcyt2)
3. CDP-ethanolamine + DG(20:4(5Z,8Z,11Z,14Z)/14:0/0:0) => Cytidine monophosphate + PE(20:4(5Z,8Z,11Z,14Z)/14:0); catalyst: Choline/ethanolaminephosphotransferase
4. S-Adenosylmethionine + PE(20:4(5Z,8Z,11Z,14Z)/14:0) => S-Adenosylhomocysteine + PE-NMe(20:4(5Z,8Z,11Z,14Z)/14:0); catalyst: Phosphatidylethanolamine N-methyltransferase
5. PE-NMe(20:4(5Z,8Z,11Z,14Z)/14:0) + S-Adenosylmethionine => PE-NMe2(20:4(5Z,8Z,11Z,14Z)/14:0) + S-Adenosylhomocysteine; catalyst: Phosphatidylethanolamine N-methyltransferase
6. S-Adenosylmethionine + PE-NMe2(20:4(5Z,8Z,11Z,14Z)/14:0) => S-Adenosylhomocysteine + PC(20:4(5Z,8Z,11Z,14Z)/14:0); catalyst: Phosphatidylethanolamine N-methyltransferase
7. Choline + Adenosine triphosphate => Phosphorylcholine + Adenosine diphosphate; catalyst: Choline/ethanolamine kinase (Chka)
8. Phosphorylcholine + Cytidine triphosphate + Hydrogen Ion => CDP-Choline + Pyrophosphate; catalyst: Choline-phosphate cytidylyltransferase (Pcyt1a)
9. CDP-Choline + DG(20:4(5Z,8Z,11Z,14Z)/14:0/0:0) => Cytidine monophosphate + Hydrogen Ion + PC(20:4(5Z,8Z,11Z,14Z)/14:0); catalyst: Choline/ethanolaminephosphotransferase
10. PS(20:4(5Z,8Z,11Z,14Z)/14:0) => PE(20:4(5Z,8Z,11Z,14Z)/14:0) + Carbon dioxide; catalyst: Phosphatidylserine decarboxylase